Novobiocin biosynthesis in Bacteroides thetaiotaomicron (strain ATCC 29148 / DSM 2079 / NCTC 10582 / E50 / VPI-5482)
Subsystem of Path2Models BMID000000141726, a genome-scale metabolic model of Bacteroides thetaiotaomicron (strain ATCC 29148 / DSM 2079 / NCTC 10582 / E50 / VPI-5482). It holds 2 reactions and 4 genes.
The model assigns no subsystems; reactions are grouped by the KEGG pathway of their KEGG reaction, so a group may be only a fragment of its pathway. Arrows are two-way because the pipeline did not curate directions.

reaction | equation | compartment | EC | gene rule | PMID
MNXR32524_i: L-tyrosine:2-oxoglutarate aminotransferase | 2-oxoglutarate + L-tyrosine zwitterion ⇌ 3-(4-hydroxyphenyl)pyruvate + L-glutamate | intracellular | 2.6.1.1, 2.6.1.5, 2.6.1.57, 2.6.1.9 | BT_1476 or BT_2415 or BT_0202 | -
MNXR4402_i: Prephenate:NAD+ oxidoreductase(decarboxylating) | prephenate + NAD(+) ⇌ NADH(2-) + CO(2) + 3-(4-hydroxyphenyl)pyruvate | intracellular | 1.3.1.12, 1.3.1.43, 1.3.1.52 | BT_3933 | -